One subsystem of AGORA2 Acinetobacter baumannii AB210, a genome-scale metabolic model of Acinetobacter baumannii AB210, version 2.01: 18 reactions and 25 genes.

- D-Erythrose 4-phosphate + H2O + Phosphoenolpyruvate -> 2-Dehydro-3-deoxy-D-arabino-heptonate 7-phosphate + phosphate in the cytosol. 3-deoxy-D-arabino-heptulosonate 7-phosphate synthetase (EC 4.1.2.15), encoded by unknown gene and (AB210_RS16760 or AB210_RS08645) and unknown gene.
- 2-Dehydro-3-deoxy-D-arabino-heptonate 7-phosphate -> 3-Dehydroquinate + phosphate in the cytosol. 3-dehydroquinate synthase (EC 4.2.3.4), encoded by AB210_RS18100.
- 3-Dehydroquinate -> 3-Dehydroshikimate + H2O in the cytosol. 3-dehydroquinate dehydratase, irreversible (EC 4.2.1.10), encoded by AB210_RS16640 or AB210_RS17280.
- 3-Dehydroshikimate -> Protocatechuate + H2O in the cytosol. 3-Dehydroshikimate hydro-lyase (EC 4.2.1.118), encoded by AB210_RS16635.
- 3-Dehydroshikimate + H+ + NADPH <-> NADP+ + Shikimate in the cytosol. shikimate dehydrogenase (EC 1.1.1.25), encoded by AB210_RS12710.
- ATP + Shikimate -> ADP + H+ + Shikimate 5-phosphate in the cytosol. shikimate kinase (EC 2.7.1.71), encoded by 886886.3.2593_1.peg.
- Phosphoenolpyruvate + Shikimate 5-phosphate <-> 5-O-(1-Carboxyvinyl)-3-phosphoshikimate + phosphate in the cytosol. 3-phosphoshikimate 1-carboxyvinyltransferase (EC 2.5.1.19), encoded by 886886.3.1748_23_6.peg.
- 5-O-(1-Carboxyvinyl)-3-phosphoshikimate -> chorismate + phosphate in the cytosol. chorismate synthase (EC 4.2.3.5), encoded by 886886.3.646_9.peg.
- chorismate -> Prephenate in the cytosol. chorismate mutase (EC 5.4.99.5), encoded by 886886.3.1749_10_13.peg.
- L-Arogenate + Oxaloacetate <-> L-aspartate + Prephenate in the cytosol. L-arogenate:2-oxoglutarate aminotransferase (EC 2.6.1.57), encoded by 886886.3.1177_16.peg or 886886.3.1768_21.peg or 886886.3.1859_21.peg or 886886.3.2441_21.peg or 886886.3.308_20.peg or 886886.3.3084_21.peg or 886886.3.3419_21.peg or 886886.3.852_21.peg or 886886.3.867_21.peg.
- H+ + Prephenate -> CO2 + H2O + keto-phenylpyruvate in the cytosol. prephenate dehydratase (EC 4.2.1.51), encoded by 886886.3.1749_10_13.peg.
- 2-Oxoglutarate + L-phenylalanine <-> L-glutamate + keto-phenylpyruvate in the cytosol. Phenylalanine Transaminase (EC 2.6.1.1, 2.6.1.42, 2.6.1.5, 2.6.1.57, 2.6.1.58, 2.6.1.9), encoded by 886886.3.1177_16.peg or 886886.3.1768_21.peg or 886886.3.1859_21.peg or 886886.3.2441_21.peg or 886886.3.308_20.peg or 886886.3.3084_21.peg or 886886.3.3419_21.peg or 886886.3.852_21.peg or 886886.3.867_21.peg.
- O2 + keto-phenylpyruvate -> 2-Hydroxyphenylacetate + CO2 in the cytosol. Phenylpyruvate:Oxygen Oxidoreductase (Hydroxylating, Decarboxylating) (EC 1.13.11.27), encoded by AB210_RS20560.
- Pyrroloquinoline-quinone + Quinate -> 3-Dehydroquinate + Reduced pyrroloquinoline-quinone in the cytosol. Quinate:pyrroloquinoline-quinone 5-oxidoreductase (EC 1.1.99.25), encoded by AB210_RS16625 or AB210_RS07445.
- H2O + NAD+ + phenylacetaldehyde -> 2 H+ + NADH + phenylacetate in the cytosol. Phenylacetaldehyde:NAD+ Oxidoreductase Phenylalanine Metabolism Styrene Degradation (EC 1.2.1.5), encoded by AB210_RS16495.
- ATP + CoA + phenylacetate -> AMP + phenylacetyl-CoA(4-) + Diphosphate in the cytosol. Phenylacetate Coenzyme A Ligase (EC 6.2.1.30), encoded by AB210_RS15660.
- H2O + O2 + phenylacetyl-CoA(4-) -> cis-dihydrodiol derivative of phenylacetyl-CoA in the cytosol. predicted multicomponent oxygenase/reductase subunit for phenylacetic acid degradation (EC 1.14.13.149), no gene assigned.
- CoA + cis-dihydrodiol derivative of phenylacetyl-CoA + H2O -> Acetyl-CoA + 3-hydroxyadipyl-CoA in the cytosol. Beta-ketoadipyl-CoA thiolase (EC 2.3.1.16), no gene assigned.

Genes: 886886.3.1749_10_13.peg, 886886.3.646_9.peg, AB210_RS16760, AB210_RS08645, AB210_RS18100, AB210_RS16640, AB210_RS17280, AB210_RS16635, 886886.3.1177_16.peg, 886886.3.1768_21.peg, 886886.3.1859_21.peg, 886886.3.2441_21.peg, 886886.3.308_20.peg, 886886.3.3084_21.peg, 886886.3.3419_21.peg, 886886.3.852_21.peg, 886886.3.867_21.peg, AB210_RS15660, AB210_RS20560, 886886.3.1748_23_6.peg, AB210_RS16625, AB210_RS07445, AB210_RS12710, 886886.3.2593_1.peg, AB210_RS16495

Subsystem: Phenylalanine metabolism